Cell wall in an organism or community that the file does not name
Subsystem of GapfilledCSC031 (pnnl-predictive-phenomics/concerto), a genome-scale metabolic model of an organism or community that the file does not name. It holds 8 reactions and 2 genes.
The model file names no subsystems; reactions are grouped by the subsystem or pathway that their identifiers have in BiGG, VMH, KEGG or MetaCyc, so a group may be only a fragment of its pathway.

1. Lipoteichoic acid synthesis  n24   linked  glucose substituted (LIPO1S24_BS)
   2400 CDPglycerol + Diglucosyl 1 2 diacylglycerol + 2400 UDPglucose → 2400 CMP + 4800 H+ + Lipoteichoic acid n24 linked glucose substituted + 2400 UDP  (cytosol)

2. Lipoteichoic acid synthesis  n24   linked  N acetylglucosamine substituted (LIPO2S24_BS)
   2400 CDPglycerol + Diglucosyl 1 2 diacylglycerol + 2400 UDP-N-acetyl-D-glucosamine → 2400 CMP + 4800 H+ + Lipoteichoic acid n24 linked N acetyl D glucosamine + 2400 UDP  (cytosol)

3. Lipoteichoic acid synthesis  n24   unliked  D alanine substituted (LIPO3S24_BS)
   2400 D-Alanine + 2400 ATP + 2400 CDPglycerol + Diglucosyl 1 2 diacylglycerol + 2400 H2O → 2400 AMP + 2400 CMP + 4800 H+ + Lipoteichoic acid n24 linked D alanine substituted + 2400 Diphosphate  (cytosol)

4. Lipoteichoic acid synthesis  n24   linked  unsubstituted (LIPO4S24_BS)
   2400 CDPglycerol + Diglucosyl 1 2 diacylglycerol → 2400 CMP + 2400 H+ + Lipoteichoic acid n24 linked unsubstituted  (cytosol)

5. Peptidoglycan subunit synthesis (PPTGS_BS)
   Undecaprenyl-diphospho-N-acetylmuramoyl-(N-acetylglucosamine)-L-ala-D-glu-meso-2,6-diaminopimeloyl-D-ala-D-ala → H+ + Peptidoglycan subunit of Bacillus subtilis + Undecaprenyl diphosphate  (cytosol)

6. Glycerol teichoic acid  n45   unlinked  unsubstituted (TECA1S45)
   45 CDPglycerol + UDP-N-acetyl-D-glucosamine + UDP-N-acetyl-D-mannosamine → 45 CMP + Glycerol teichoic acid n45 unlinked unsubstituted + 46 H+ + UDP + UMP  (cytosol)
   Genes: LFNDFJ_06290 and LFNDFJ_06485

7. Glycerol teichoic acid  n45   unlinked  D ala substituted (TECA2S45)
   45 D-Alanine + 45 ATP + 45 CDPglycerol + 45 H2O + UDP-N-acetyl-D-glucosamine + UDP-N-acetyl-D-mannosamine → 45 AMP + 45 CMP + Glycerol teichoic acid n45 unlinked D ala substituted + 91 H+ + 45 Diphosphate + UDP + UMP  (cytosol)
   Genes: LFNDFJ_06290 and LFNDFJ_06485

8. Glycerol teichoic acid  n45   unlinked  glucose substituted (TECA3S45)
   45 CDPglycerol + H2O + UDP-N-acetyl-D-glucosamine + UDP-N-acetyl-D-mannosamine + 45 UDPglucose → 45 CMP + Glycerol teichoic acid n45 unlinked glucose substituted + 91 H+ + 46 UDP + UMP  (cytosol)
   Genes: LFNDFJ_06290 and LFNDFJ_06485

Genes: LFNDFJ_06290, LFNDFJ_06485